Ruminococcus_bromii (ChildrenGutMicrobialGEMs): Propanoate metabolism
Organism: Ruminococcus bromii
3 reactions.

- Glycerone-phosphate -> H+ + Phosphate + 2-Oxopropanal in the cyrosol. Glycerone-phosphate phospho-lyase (EC 4.2.3.3), no gene assigned.
- CoA + 2-Oxobutyrate <-> Formate + Propionyl-CoA in the cyrosol. Acetyl-CoA:formate C-acetyltransferase (EC 2.3.1.-), no gene assigned.
- H+ + ATP + Propionate <-> ADP + Propionyl phosphate in the cyrosol. ATP:acetate phosphotransferase (EC 2.7.2.1), no gene assigned.